Sulfoquinovose metabolism - Picosynechococcus sp. PCC 7003
KEGG pathway syl00566
Organism: Picosynechococcus sp. PCC 7003 (Prokaryotes > Bacteria > Cyanobacteriota > Picosynechococcus)
Projected from a reference pathway through KEGG orthologs, so not all of it need apply to this organism.

Sulfoquinovosyldiacylglycerol (SQDG) biosynthesis, glucose-1P => SQDG (module M01048, complete in this genome):
1. D-Glucose 1-phosphate => UDP-glucose. UTP + D-Glucose 1-phosphate <=> Diphosphate + UDP-glucose (R00289, EC 2.7.7.9). Catalysed by UTP---glucose-1-phosphate uridylyltransferase: AWQ21_07045.
2. UDP-glucose => UDP-6-sulfoquinovose. UDP-glucose + Sulfite <=> UDP-6-sulfoquinovose + H2O (R05775, EC 3.13.1.1). Catalysed by UDP-sulfoquinovose synthase: AWQ21_05405.
3. UDP-6-sulfoquinovose + 1,2-Diacyl-sn-glycerol => Sulfoquinovosyldiacylglycerol. UDP-6-sulfoquinovose + 1,2-Diacyl-sn-glycerol <=> Sulfoquinovosyldiacylglycerol + UDP (R06867). Catalysed by sulfoquinovosyltransferase: AWQ21_12150.

Further reactions:
- (2R)-3-Sulfolactate <=> 3-Sulfopyruvate. (2R)-3-Sulfolactate + NAD+ <=> 3-Sulfopyruvate + NADH + H+ (R07136, EC 1.1.1.37). Catalysed by malate dehydrogenase: AWQ21_10670.

Modules complete in this genome:
- Sulfoquinovosyldiacylglycerol (SQDG) biosynthesis, glucose-1P => SQDG (M01048)
